One subsystem of Serinicoccus-marinus (paromita98/RECONSTRUCTION-OF-GENOME-SCALE-METABOLIC-MODEL), a genome-scale metabolic model of Serinicoccus marinus: 3 reactions and 1 gene.

1. rxn04674, EC 2.1.1.163
   S-Adenosyl-L-methionine + Demethylphylloquinone => H+ + S-Adenosyl-homocysteine + Vitamin K1  (cytosol)
   Genes: NZ_CP043808_1_2619404_2618721

2. S-adenosylmethione:2-demthylmenaquinole methyltransferase (menaquinone 8), EC 2.1.1.163
   S-Adenosyl-L-methionine + 2-Demethylmenaquinol 8 => H+ + S-Adenosyl-homocysteine + Menaquinol 8  (cytosol)
   Genes: NZ_CP043808_1_2619404_2618721

3. RXN-9220, EC 2.1.1.163
   S-Adenosyl-L-methionine + 2-[(2E,6E,10E,14E,18E)-3,7,11,15,19,23-hexamethyltetracosa-2,6,10,14,18,22-hexaen-1-yl]naphthalene-1,4-diol => H+ + S-Adenosyl-homocysteine + Menaquinol6  (cytosol)
   Genes: NZ_CP043808_1_2619404_2618721

Subsystem: menaquinol-8 biosynthesis